SRR9222112.asm1 (Gibbons-Lab/2021_microbiome_course_data): Oxidative Phosphorylation
Organism: an organism or community that the file does not name
20 reactions and 23 genes.
The model file names no subsystems; reactions are grouped by the subsystem or pathway that their identifiers have in BiGG, VMH, KEGG or MetaCyc, so a group may be only a fragment of its pathway.

reaction | equation | compartment | EC | gene rule | PMID
ATP synthase (four protons for one ATP) (periplasm) | ADP [cytosol] + 4 H+ [periplasm] + Phosphate [cytosol] <=> ATP [cytosol] + H2O [cytosol] + 3 H+ [cytosol] | several | 3.6.3.14 | (k79_150_52 and k79_150_53) or (k79_150_52 and k79_150_53 and k79_150_54) | -
Calcium transport via ABC system | ATP [cytosol] + Calcium [extracellular space] + H2O [cytosol] => ADP [cytosol] + Calcium [cytosol] + H+ [cytosol] + Phosphate [cytosol] | several | 3.6.3.8 | k79_134_90 or k79_152_119 | -
NADH dehydrogenase (ubiquinone-8 & 3 protons) (periplasm) | 4 H+ [cytosol] + Nicotinamide adenine dinucleotide - reduced [cytosol] + Ubiquinone-8 [cytosol] => 3 H+ [periplasm] + Nicotinamide adenine dinucleotide [cytosol] + Ubiquinol-8 [cytosol] | several | 1.6.5.3 | k79_51_10 | -
NADH dehydrogenase (ubiquinone-8 ) | H+ + Nicotinamide adenine dinucleotide - reduced + Ubiquinone-8 => Nicotinamide adenine dinucleotide + Ubiquinol-8 | cytosol | - | k79_109_79 or k79_122_69 or k79_51_10 or (k79_51_10 and k79_75_84) | -
NAD transhydrogenase | Nicotinamide adenine dinucleotide + Nicotinamide adenine dinucleotide phosphate - reduced => Nicotinamide adenine dinucleotide - reduced + Nicotinamide adenine dinucleotide phosphate | cytosol | 1.6.1.1, 1.6.1.2, 1.6.1.3 | k79_146_1 or k79_75_84 | -
Polyphosphate kinase | ATP + Phosphate => ADP + Diphosphate | cytosol | - | k79_152_34 | -
Polyphosphate kinase | ATP + Diphosphate => ADP + Inorganic triphosphate | cytosol | - | k79_152_34 | -
Quinol monooxygenase (Ubiquinol-8) | 2 O2 + Ubiquinol-8 => 2 H+ + 2 Superoxide anion + Ubiquinone-8 | cytosol | - | - | -
NAD(P) transhydrogenase (periplasm) | 2 H+ [periplasm] + Nicotinamide adenine dinucleotide - reduced [cytosol] + Nicotinamide adenine dinucleotide phosphate [cytosol] => 2 H+ [cytosol] + Nicotinamide adenine dinucleotide [cytosol] + Nicotinamide adenine dinucleotide phosphate - reduced [cytosol] | several | 1.6.1.1 | k79_146_1 | -
Thioredoxin reductase (NADPH) | H+ + Nicotinamide adenine dinucleotide phosphate - reduced + Oxidized thioredoxin => Nicotinamide adenine dinucleotide phosphate + Reduced thioredoxin | cytosol | 1.6.4.5, 1.8.1.9 | k79_122_62 or k79_153_9 or k79_30_155 or k79_8_19 or k79_99_26 or (k79_122_62 and k79_146_1) or (k79_122_62 and k79_30_155) or (k79_153_9 and k79_30_155) or (k79_122_62 and k79_30_155 and k79_70_4) | -
Cytochrome oxidase bd (menaquinol-8: 2 protons) (periplasm) | 2 H+ [cytosol] + Menaquinol 8 [cytosol] + 0.5 O2 [cytosol] => H2O [cytosol] + 2 H+ [periplasm] + Menaquinone 8 [cytosol] | several | - | k79_75_95 and k79_75_96 | -
NADH dehydrogenase (menaquinone-8 & 0 protons) | H+ + Menaquinone 8 + Nicotinamide adenine dinucleotide - reduced => Menaquinol 8 + Nicotinamide adenine dinucleotide | cytosol | - | k79_122_69 or k79_51_10 or (k79_51_10 and k79_51_11) or (k79_51_10 and k79_75_84) | -
Nitrate reductase (Menaquinol-8) | 2 H+ [cytosol] + Menaquinol 8 [cytosol] + Nitrate [cytosol] => H2O [cytosol] + 2 H+ [extracellular space] + Menaquinone 8 [cytosol] + Nitrite [cytosol] | several | - | k79_75_86 | -
NADH dehydrogenase (menaquinone-8 & 3 protons) (periplasm) | 4 H+ [cytosol] + Menaquinone 8 [cytosol] + Nicotinamide adenine dinucleotide - reduced [cytosol] => 3 H+ [periplasm] + Menaquinol 8 [cytosol] + Nicotinamide adenine dinucleotide [cytosol] | several | 1.6.5.3 | k79_51_10 | -
NADPH Quinone Reductase (Menaquinone-8) | H+ + Menaquinone 8 + Nicotinamide adenine dinucleotide phosphate - reduced => Menaquinol 8 + Nicotinamide adenine dinucleotide phosphate | cytosol | - | k79_51_11 | -
Nitrite Reductase (NADH) | 5 H+ + 3 Nicotinamide adenine dinucleotide - reduced + Nitrite => 2 H2O + 3 Nicotinamide adenine dinucleotide + Ammonium | cytosol | 1.7.1.15, 1.7.1.4 | k79_152_58 or k79_44_47 | -
NADH dehydrogenase (demethylmenaquinone-8 & 3 protons) (periplasm) | 2-Demethylmenaquinone 8 [cytosol] + 4 H+ [cytosol] + Nicotinamide adenine dinucleotide - reduced [cytosol] => 2-Demethylmenaquinol 8 [cytosol] + 3 H+ [periplasm] + Nicotinamide adenine dinucleotide [cytosol] | several | 1.6.5.3 | k79_51_10 | -
Tetrathionate Dehydrogenase Demethylmenaquinol 8 periplasm | 2-Demethylmenaquinol 8 [cytosol] + Tetrathionate [periplasm] => 2-Demethylmenaquinone 8 [cytosol] + 2 H+ [periplasm] + 2 Thiosulfate [periplasm] | several | - | - | -
NADH dehydrogenase (demethylmenaquinone-8 & 0 protons) | 2-Demethylmenaquinone 8 + H+ + Nicotinamide adenine dinucleotide - reduced => 2-Demethylmenaquinol 8 + Nicotinamide adenine dinucleotide | cytosol | - | k79_122_69 or k79_51_10 or (k79_51_10 and k79_51_11) or (k79_51_10 and k79_75_84) | -
Thiosulfate Dehydrogenase Demethylmenaquinol 8  periplasm | 2-Demethylmenaquinol 8 [cytosol] + 2 H+ [periplasm] + Thiosulfate [periplasm] => 2-Demethylmenaquinone 8 [cytosol] + Hydrogen sulfide [periplasm] + 2 H+ [cytosol] + Sulfite [periplasm] | several | - | - | -

Genes: k79_150_52, k79_150_53, k79_150_54, k79_134_90, k79_152_119, k79_75_95, k79_75_96, k79_122_69, k79_51_10, k79_51_11, k79_75_84, k79_109_79, k79_146_1, k79_75_86, k79_152_58, k79_44_47, k79_152_34, k79_122_62, k79_153_9, k79_30_155, k79_8_19, k79_99_26, k79_70_4